908937.28 (emmamglass/ProbioticsAndWomensHealth): Ubiquinone and other terpenoid-quinone biosynthesis
Organism: Prevotella dentalis DSM 3688
20 reactions and 23 genes.
The model file names no subsystems; reactions are grouped by the subsystem or pathway that their identifiers have in BiGG, VMH, KEGG or MetaCyc, so a group may be only a fragment of its pathway.
Identifiers like poc:NCTC13071_01451 are KEGG genes, often of other species, which seem to stand in for this genome's matching genes.

1. R08774 (rxn15783_c), EC 2.1.1.201
   S-Adenosyl-L-methionine + 2-Polyprenyl-6-methoxy-1,4-benzoquinone <=> 2-Polyprenyl-3-methyl-6-methoxy-1,4-benzoquinone + S-Adenosyl-homocysteine + H+  (cytosol)
   Genes: poc:NCTC13071_01451 or pmz:HMPREF0659_A6715 or sng:SNE_A15350 or pdt:Prede_2547 or hmu:Hmuk_1274

2. S-Adenosyl-L-Methione:Demethylmenaquinone Methyltransferase (rxn06831_c), EC 2.1.1.163
   2dmmq7 + S-Adenosyl-L-methionine <=> mql7 + S-Adenosyl-homocysteine + H+  (cytosol)
   Genes: poc:NCTC13071_01451 or pmz:HMPREF0659_A6715 or sng:SNE_A15350 or pdt:Prede_2547 or hmu:Hmuk_1274

3. S-adenosyl-L-methione:demethylmenaquinol methyltransferase (rxn16584_c), EC 2.1.1.163
   Demethylmenaquinol + S-Adenosyl-L-methionine <=> Menaquinol + S-Adenosyl-homocysteine + H+  (cytosol)
   Genes: poc:NCTC13071_01451 or pmz:HMPREF0659_A6715 or sng:SNE_A15350 or pdt:Prede_2547 or hmu:Hmuk_1274

4. R05614 (rxn32357_c), EC 2.1.1.64
   2-Octaprenyl-3-methyl-5-hydroxy-6-methoxy-1,4-benzoquinone + S-Adenosyl-L-methionine <=> Ubiquinone-8 + S-Adenosyl-homocysteine + 3 H+  (cytosol)
   Genes: dti:Desti_0550

5. S-Adenosyl-L-Methionine:3-(All-Trans-Octaprenyl)Benzene-1,2-Diol 2-O-Methyltransferase (rxn03395_c), EC 2.1.1.222
   2-Octaprenyl-6-hydroxyphenol + S-Adenosyl-L-methionine <=> 2-Octaprenyl-6-methoxyphenol + S-Adenosyl-homocysteine + H+  (cytosol)
   Genes: dti:Desti_0550

6. S-Adenosyl-L-Methionine:3-Polyprenylcatechol 1-O-Methyltransferase; (rxn33220_c), EC 2.1.1.-, 2.1.1.222
   3-Polyprenylcatechol + S-Adenosyl-L-methionine <=> 2-Polyprenyl-6-methoxyphenol + S-Adenosyl-homocysteine + H+  (cytosol)
   Genes: dti:Desti_0550

7. R08781 (rxn15785_c), EC 2.1.1.114, 2.1.1.64
   2-Polyprenyl-3-methyl-5-hydroxy-6-methoxy-1,4-benzoquinone + S-Adenosyl-L-methionine <=> S-Adenosyl-homocysteine + Q  (cytosol)
   Genes: dti:Desti_0550

8. Nadh:Menaquinone Oxidoreductase (rxn11156_c), EC 1.6.5.2
   NADH + H+ + mql7 <=> NAD + Menaquinol  (cytosol)
   Genes: fgi:OP10G_3171 or bcz:BCE33L3128

9. rxn03397_c, EC 2.1.1.201
   2-Octaprenyl-6-methoxy-1,4-benzoquinone + S-Adenosyl-L-methionine => 2-Octaprenyl-3-methyl-6-methoxy-1,4-benzoquinone + S-Adenosyl-homocysteine + H+  (cytosol)
   Genes: poc:NCTC13071_01451 or pmz:HMPREF0659_A6715 or sng:SNE_A15350 or pdt:Prede_2547 or hmu:Hmuk_1274

10. (1R,6R)-6-hydroxy-2-succinylcyclohexa-2,4-diene-1-carboxylate hydrolyase (2-succinylbenzoate-forming) (rxn20471_c), EC 4.2.1.113
   SHCHC => Succinylbenzoate + H2O  (cytosol)
   Genes: pmz:HMPREF0659_A6052

11. O-Succinylbenzoate:CoA ligase (AMP-forming) (rxn02831_c), EC 6.2.1.26
   Succinylbenzoate + ATP + CoA => Succinylbenzoyl-CoA + PPi + AMP + H+  (cytosol)
   Genes: pdt:Prede_1592

12. Naphthoate Synthase (rxn32673_c), EC 4.1.3.36
   H+ + Succinylbenzoyl-CoA <=> H2O + 1,4-Dihydroxy-2-naphthoyl-CoA  (cytosol)
   Genes: pdt:Prede_1589

13. 1,4-dihydroxy-2-naphthoyl-CoA hydrolase (rxn25494_c), EC 3.1.2.28
   1,4-Dihydroxy-2-naphthoyl-CoA + H2O => 1-4-Dihydroxy-2-naphthoate + CoA + H+  (cytosol)
   Genes: pdt:Prede_1586

14. rxn04673 (rxn04673_c), EC 2.5.1.-
   Phytyl diphosphate + 1-4-Dihydroxy-2-naphthoate => Demethylphylloquinone + CO2 + PPi + 2 H+  (cytosol)
   Genes: pdt:Prede_0772

15. rxn04674 (rxn04674_c), EC 2.1.1.163
   Demethylphylloquinone + S-Adenosyl-L-methionine => Vitamin K1 + S-Adenosyl-homocysteine + H+  (cytosol)
   Genes: poc:NCTC13071_01451 or pmz:HMPREF0659_A6715 or sng:SNE_A15350 or pdt:Prede_2547 or hmu:Hmuk_1274

16. Tyrosine Transaminase (rxn37937_c), EC 2.6.1.1, 2.6.1.5, 2.6.1.57
   L-Tyrosine + 2-Oxoglutarate <=> p-hydroxyphenylpyruvate + L-Glutamate  (cytosol)
   Genes: pdt:Prede_0674 or pho:PH0771 or mdv:C5Q96_00430 or pdt:Prede_0298 or pdt:Prede_0536

17. Menf (rxn19940_c), EC 5.4.4.2, 5.4.99.6
   Chorismate <=> Isochorismate  (cytosol)
   Genes: pdt:Prede_1587

18. Sephchc Synthase (rxn17648_c), EC 2.2.1.9
   2-Oxoglutarate + H+ + Isochorismate => 2-Succinyl-5-enolpyruvyl-6-hydroxy-3-cyclohexene-1-carboxylate + CO2  (cytosol)
   Genes: pdt:Prede_2111 or pdt:Prede_1588

19. chorismate pyruvate-lyase (4-hydroxybenzoate-forming) (rxn00966_c), EC 4.1.3.40
   Chorismate => 4-Hydroxybenzoate + Pyruvate  (cytosol)
   Genes: tmb:Thimo_0664

20. 4-Hydroxybenzoyl-CoA hydrolase (rxn00965_c), EC 3.1.2.23
   4-Hydroxybenzoyl-CoA + H2O => CoA + H+ + 4-Hydroxybenzoate  (cytosol)
   Genes: maq:Maqu_1703

Genes: poc:NCTC13071_01451, pmz:HMPREF0659_A6715, sng:SNE_A15350, pdt:Prede_2547, hmu:Hmuk_1274, pmz:HMPREF0659_A6052, pdt:Prede_0674, pho:PH0771, mdv:C5Q96_00430, pdt:Prede_0298, pdt:Prede_0536, fgi:OP10G_3171, bcz:BCE33L3128, pdt:Prede_1587, pdt:Prede_1592, pdt:Prede_1586, pdt:Prede_1589, pdt:Prede_0772, tmb:Thimo_0664, pdt:Prede_2111, pdt:Prede_1588, maq:Maqu_1703, dti:Desti_0550